One subsystem of 1232438.0 (lanl/friendlyNets), a genome-scale metabolic model of Clostridiales bacterium VE202-01: 15 reactions and 15 genes.
The model file names no subsystems; reactions are grouped by the subsystem or pathway that their identifiers have in BiGG, VMH, KEGG or MetaCyc, so a group may be only a fragment of its pathway.

- Acetyl-CoA + L-Serine → CoA + O-Acetyl-L-serine in the cytosol. acetyl-CoA:L-serine O-acetyltransferase (EC 2.3.1.30), encoded by MCX7951496.1.
- H2S + O-Acetyl-L-serine → Acetate + L-Cysteine in the cytosol. O3-acetyl-L-serine:hydrogen-sulfide 2-amino-2-carboxyethyltransferase (EC 2.5.1.47, 2.5.1.65), encoded by MCX7951497.1.
- H2O + L-Cysteine → NH3 + Pyruvate + H+ + H2S in the cytosol. L-Cysteine hydrogen-sulfide-lyase (deaminating; pyruvate-forming) (EC 4.1.99.1, 4.4.1.1, 4.4.1.28), encoded by MCX7950392.1.
- O-Succinyl-L-homoserine + H2S → Succinate + Homocysteine in the cytosol. O4-succinyl-L-homoserine:hydrogen sulfide S-(3-amino-3-carboxypropyl)transferase (EC 2.5.1.-, 2.5.1.48), encoded by MCX7950463.1.
- L-Cysteine + O-Succinyl-L-homoserine ⇌ Succinate + H+ + (2R)-2-azaniumyl-4-{[(2R)-2-azaniumyl-2-carboxylatoethyl]sulfanyl}butanoate in the cytosol. O-Succinyl-L-homoserine succinate-lyase (adding cysteine) (EC 2.5.1.48, 4.2.99.9), encoded by MCX7950463.1.
- Homocysteine + 5-Methyltetrahydrofolate ⇌ L-Methionine + Tetrahydrofolate in the cytosol. 5-Methyltetrahydrofolate:L-homocysteine S-methyltransferase (EC 2.1.1.13), encoded by MCX7950467.1 or MCX7950718.1 or MCX7950466.1.
- H2O + L-Methionine ⇌ MTTL + NH3 + 2-Oxobutyrate in the cytosol. L-methionine methanethiol-lyase (deaminating;2-oxobutanoate-forming) (EC 4.4.1.11), encoded by MCX7950893.1.
- H2O + ATP + L-Methionine → Phosphate + PPi + S-Adenosyl-L-methionine + H+ in the cytosol. ATP:L-methionine S-adenosyltransferase (EC 2.5.1.6), no gene assigned.
- DNA cytosine + S-Adenosyl-L-methionine → DNA 5-methylcytosine + S-Adenosyl-homocysteine + H+ in the cytosol. S-Adenosyl-L-methionine:DNA (cytosine-5-)-methyltransferase (EC 2.1.1.37), encoded by MCX7950391.1.
- S-Adenosyl-L-methionine + H+ → CO2 + S-Adenosylmethioninamine in the cytosol. S-adenosyl-L-methionine carboxy-lyase [(5-deoxy-5-adenosyl)(3-aminopropyl)methylsulfonium-forming] (EC 4.1.1.50), encoded by MCX7950984.1.
- S-Adenosylmethioninamine + Putrescine → 5-Methylthioadenosine + H+ + Spermidine in the cytosol. S-Adenosylmethioninamine:putrescine 3-aminopropyltransferase (EC 2.5.1.16), encoded by MCX7950728.1.
- H2S + O-Acetyl-L-homoserine → Acetate + Homocysteine in the cytosol. O-acetyl-L-homoserine:hydrogen sulfide S-(3-amino-3-carboxypropyl)transferase (EC 2.5.1.49, 4.2.99.10), encoded by MCX7950463.1.
- 2-Oxoglutarate + L-Cysteine ⇌ Mercaptopyruvate + L-Glutamate in the cytosol. L-Cysteine:2-oxoglutarate aminotransferase (EC 2.6.1.1, 2.6.1.3), encoded by MCX7951822.1 or MCX7951776.1 or MCX7951866.1.
- O-Acetyl-L-homoserine + H2S2O3 + trdrd → Acetate + H+ + Sulfite + Homocysteine + trdox in the cytosol. O-acetyl-L-homoserine acetate-lyase (L-homocysteine forming), encoded by MCX7950463.1.
- L-Homoserine + Succinyl-CoA → CoA + O-Succinyl-L-homoserine in the cytosol. Succinyl-CoA:L-homoserine O-succinyltransferase (EC 2.3.1.46), encoded by MCX7950464.1.

Subsystem: Cysteine and methionine metabolism